1124_or_mb1_mdr_rdr_dp_mb2_lib_bz_fix (JorgeAEP/JorgeEspejel_MasterThesis): Other Amino Acid Metabolism
Organism: an organism or community that the file does not name
4 reactions and 3 genes.
The model file names no subsystems; reactions are grouped by the subsystem or pathway that their identifiers have in BiGG, VMH, KEGG or MetaCyc, so a group may be only a fragment of its pathway.

- 4 Acetamidobutanoate + H2O => 4-Aminobutanoate + Acetate in the cytosol. 4 acetamidobutyrate deacetylase (EC 3.5.1.63), no gene assigned.
- Acetamide + H2O => Acetate + Ammonium in the cytosol. Amidase (EC 3.5.1.4), encoded by NDLJNA_02595.
- D-Alanine + H2O + O2 => Hydrogen peroxide + Ammonium + Pyruvate in the cytosol. D amino acid oxidase (EC 1.4.3.19, 1.4.3.3), encoded by NDLJNA_01405.
- L-Alanine + Reduced glutathione => Cys Gly + 5 L Glutamyl L alanine in the cytosol. G glutamyltransferase (EC 2.3.2.2), encoded by NDLJNA_03892.